Pathway: Viral life cycle - HIV-1 - Enterobacter sp. DSM 30060
KEGG pathway ens03250
Organism: Enterobacter sp. DSM 30060 (Prokaryotes > Bacteria > Enterobacteria > Enterobacter)
The steps and any description are KEGG's general ones. This genome's genes are matched to them by orthology.
Class: Genetic Information Processing > Information processing in viruses

Genes:
- ppiA (HWQ15_06175): peptidylprolyl isomerase [K03767; EC 5.2.1.8]
